P1_C12 (Mvgnu/glyclact): Oxidative Phosphorylation
Organism: an organism or community that the file does not name
53 reactions and 114 genes.
The model file names no subsystems; reactions are grouped by the subsystem or pathway that their identifiers have in BiGG, VMH, KEGG or MetaCyc, so a group may be only a fragment of its pathway.

- ADP [cytosol] + 4 H+ [periplasm] + Phosphate [cytosol] ⇌ ATP [cytosol] + H2O [cytosol] + 3 H+ [cytosol]. ATP synthase (four protons for one ATP) (periplasm) (EC 3.6.3.14), encoded by (FDLLJNEI_02604 and FDLLJNEI_02605 and FDLLJNEI_02606 and FDLLJNEI_02607 and FDLLJNEI_02609 and FDLLJNEI_02610) or (FDLLJNEI_02604 and FDLLJNEI_02605 and FDLLJNEI_02606 and FDLLJNEI_02607 and FDLLJNEI_02608 and FDLLJNEI_02609 and FDLLJNEI_02610 and FDLLJNEI_02611) or (FDLLJNEI_02604 and FDLLJNEI_02605 and FDLLJNEI_02606 and FDLLJNEI_02607 and FDLLJNEI_02608 and FDLLJNEI_02609 and FDLLJNEI_02610 and FDLLJNEI_02611 and FDLLJNEI_02612). MetaNetX MNXR96136.
- 2 H+ [cytosol] + 0.5 O2 [cytosol] + Ubiquinol-8 [cytosol] → H2O [cytosol] + 2 H+ [periplasm] + Ubiquinone-8 [cytosol]. Cytochrome oxidase bd (ubiquinol-8: 2 protons) (periplasm), encoded by FDLLJNEI_00082 or (FDLLJNEI_00082 and FDLLJNEI_00083) or (FDLLJNEI_01071 and FDLLJNEI_01072) or (FDLLJNEI_01374 and FDLLJNEI_01375) or (FDLLJNEI_00082 and FDLLJNEI_00083 and FDLLJNEI_00084). MetaNetX MNXR97031.
- 4 H+ [cytosol] + 0.5 O2 [cytosol] + Ubiquinol-8 [cytosol] → H2O [cytosol] + 4 H+ [periplasm] + Ubiquinone-8 [cytosol]. Cytochrome oxidase bo3 (ubiquinol-8: 4 protons) (periplasm), encoded by (FDLLJNEI_01505 and FDLLJNEI_01506 and FDLLJNEI_01507) or (FDLLJNEI_01504 and FDLLJNEI_01505 and FDLLJNEI_01506 and FDLLJNEI_01507). MetaNetX MNXR97036.
- Formate [periplasm] + 2 H+ [cytosol] + Ubiquinone-8 [cytosol] → CO2 [periplasm] + H+ [periplasm] + Ubiquinol-8 [cytosol]. Formate dehydrogenase (quinone-8) (periplasm), encoded by (FDLLJNEI_01017 and FDLLJNEI_01018 and FDLLJNEI_01019) or (FDLLJNEI_01019 and FDLLJNEI_04228 and FDLLJNEI_04229) or (FDLLJNEI_04228 and FDLLJNEI_04229 and FDLLJNEI_04230). Rhea 29075, 29076; MetaNetX MNXR99478.
- Formate [periplasm] + 2 H+ [cytosol] + Ubiquinone-8 [cytosol] → CO2 [cytosol] + H+ [periplasm] + Ubiquinol-8 [cytosol]. Formate dehydrogenase (quinone-8) (periplasm) (EC 1.2.2.1), encoded by (FDLLJNEI_01017 and FDLLJNEI_01018 and FDLLJNEI_01019) or (FDLLJNEI_04228 and FDLLJNEI_04229 and FDLLJNEI_04230). MetaNetX MNXR99479.
- Glycerol 3-phosphate + Ubiquinone-8 → Dihydroxyacetone phosphate + Ubiquinol-8 in the cytosol. Glycerol-3-phosphate dehydrogenase (ubiquinone-8), encoded by FDLLJNEI_02283 or (FDLLJNEI_03257 and FDLLJNEI_03258 and FDLLJNEI_03259). Rhea 28751, 28752; MetaNetX MNXR99880.
- D-Glucose [periplasm] + H2O [periplasm] + Ubiquinone-8 [cytosol] → D-Gluconate [periplasm] + H+ [periplasm] + Ubiquinol-8 [cytosol]. Glucose dehydrogenase (ubiquinone-8 as acceptor) (periplasm), encoded by FDLLJNEI_00208 or FDLLJNEI_03458. MetaNetX MNXR100177.
- Hydrogen [cytosol] + 2 H+ [cytosol] + Ubiquinone-8 [cytosol] → 2 H+ [periplasm] + Ubiquinol-8 [cytosol]. Hydrogenase (ubiquinone-8: 2 protons) (periplasm), encoded by FDLLJNEI_01381 or (FDLLJNEI_01380 and FDLLJNEI_01381) or (FDLLJNEI_01933 and FDLLJNEI_01936) or (FDLLJNEI_01379 and FDLLJNEI_01380 and FDLLJNEI_01381) or (FDLLJNEI_01933 and FDLLJNEI_01934 and FDLLJNEI_01935 and FDLLJNEI_01936) or (FDLLJNEI_04055 and FDLLJNEI_04056 and FDLLJNEI_04057 and FDLLJNEI_04058) or (FDLLJNEI_04055 and FDLLJNEI_04056 and FDLLJNEI_04058 and FDLLJNEI_04059 and FDLLJNEI_04060) or (FDLLJNEI_04055 and FDLLJNEI_04056 and FDLLJNEI_04057 and FDLLJNEI_04058 and FDLLJNEI_04059 and FDLLJNEI_04060). Rhea 29059, 29060; MetaNetX MNXR100753.
- D-Lactate + Ubiquinone-8 → Pyruvate + Ubiquinol-8 in the cytosol. D-lactate dehydrogenase, encoded by FDLLJNEI_03145. Rhea 29079, 29080; MetaNetX MNXR101039.
- H2O + Pyruvate + Ubiquinone-8 → Acetate + CO2 + Ubiquinol-8 in the cytosol. Pyruvate oxidase, encoded by FDLLJNEI_03105. Rhea 29167, 29168; MetaNetX MNXR103067.
- L-Lactate + Ubiquinone-8 → Pyruvate + Ubiquinol-8 in the cytosol. L-Lactate dehydrogenase (ubiquinone) (EC 1.1.2.3), encoded by FDLLJNEI_02445 or (FDLLJNEI_03797 and FDLLJNEI_03798 and FDLLJNEI_03799). MetaNetX MNXR101273.
- 4 H+ [cytosol] + NADH [cytosol] + Ubiquinone-8 [cytosol] → 3 H+ [periplasm] + NAD+ [cytosol] + Ubiquinol-8 [cytosol]. NADH dehydrogenase (ubiquinone-8 & 3 protons) (periplasm) (EC 1.6.5.3), encoded by (FDLLJNEI_03290 and FDLLJNEI_03292 and FDLLJNEI_03293 and FDLLJNEI_03296 and FDLLJNEI_03298 and FDLLJNEI_03299) or (FDLLJNEI_03288 and FDLLJNEI_03289 and FDLLJNEI_03290 and FDLLJNEI_03291 and FDLLJNEI_03292 and FDLLJNEI_03293 and FDLLJNEI_03296 and FDLLJNEI_03297 and FDLLJNEI_03298 and FDLLJNEI_03299 and FDLLJNEI_03300) or (FDLLJNEI_03287 and FDLLJNEI_03288 and FDLLJNEI_03289 and FDLLJNEI_03290 and FDLLJNEI_03291 and FDLLJNEI_03292 and FDLLJNEI_03293 and FDLLJNEI_03294 and FDLLJNEI_03296 and FDLLJNEI_03297 and FDLLJNEI_03298 and FDLLJNEI_03299) or (FDLLJNEI_03288 and FDLLJNEI_03289 and FDLLJNEI_03290 and FDLLJNEI_03291 and FDLLJNEI_03292 and FDLLJNEI_03293 and FDLLJNEI_03294 and FDLLJNEI_03296 and FDLLJNEI_03297 and FDLLJNEI_03298 and FDLLJNEI_03299 and FDLLJNEI_03300) or (FDLLJNEI_03287 and FDLLJNEI_03288 and FDLLJNEI_03289 and FDLLJNEI_03290 and FDLLJNEI_03291 and FDLLJNEI_03292 and FDLLJNEI_03293 and FDLLJNEI_03294 and FDLLJNEI_03296 and FDLLJNEI_03297 and FDLLJNEI_03298 and FDLLJNEI_03299 and FDLLJNEI_03300). MetaNetX MNXR101864.
- H+ + NADH + Ubiquinone-8 → NAD+ + Ubiquinol-8 in the cytosol. NADH dehydrogenase (ubiquinone-8 ), encoded by FDLLJNEI_00406 or FDLLJNEI_00514 or FDLLJNEI_02356 or FDLLJNEI_02593 or FDLLJNEI_03545. Rhea 29107, 29108; MetaNetX MNXR101872.
- H+ + NADPH + Ubiquinone-8 → NADP+ + Ubiquinol-8 in the cytosol. NADPH Quinone Reductase (Ubiquinone-8), encoded by FDLLJNEI_01959 or FDLLJNEI_04365. Rhea 29111, 29112; MetaNetX MNXR101891.
- NAD+ + NADPH → NADH + NADP+ in the cytosol. NAD transhydrogenase (EC 1.6.1.1, 1.6.1.2, 1.6.1.3), encoded by FDLLJNEI_04318 or (FDLLJNEI_00936 and FDLLJNEI_00937). Rhea 11692, 11693; KEGG R00112; MetaNetX MNXR101898.
- 2 H+ [cytosol] + Nitrate [cytosol] + Ubiquinol-8 [cytosol] → H2O [cytosol] + 2 H+ [periplasm] + Nitrite [cytosol] + Ubiquinone-8 [cytosol]. Nitrate reductase (Ubiquinol-8) (periplasm), encoded by (FDLLJNEI_01028 and FDLLJNEI_01029 and FDLLJNEI_01030 and FDLLJNEI_01031) or (FDLLJNEI_02629 and FDLLJNEI_02630 and FDLLJNEI_02631 and FDLLJNEI_02632). Rhea 29147, 29148; MetaNetX MNXR101986.
- 5 H+ + 3 NADH + Nitrite → 2 H2O + 3 NAD+ + Ammonium in the cytosol. Nitrite Reductase (NADH) (EC 1.7.1.15, 1.7.1.4), encoded by FDLLJNEI_02240 or (FDLLJNEI_02240 and FDLLJNEI_02241). Rhea 24628, 24629; KEGG R00787; MetaNetX MNXR102062.
- ATP + Phosphate → ADP + Diphosphate in the cytosol. Polyphosphate kinase, encoded by FDLLJNEI_03947.
- ATP + Diphosphate → ADP + Inorganic triphosphate in the cytosol. Polyphosphate kinase, encoded by FDLLJNEI_03947.
- 2 O2 + Ubiquinol-8 → 2 H+ + 2 Superoxide anion + Ubiquinone-8 in the cytosol. Quinol monooxygenase (Ubiquinol-8), encoded by FDLLJNEI_01960. Rhea 29175, 29176; MetaNetX MNXR103392.
- Ubiquinone-8 + Succinate → Fumarate + Ubiquinol-8 in the cytosol. Succinate dehydrogenase (irreversible), encoded by (FDLLJNEI_00052 and FDLLJNEI_00053) or (FDLLJNEI_00051 and FDLLJNEI_00052 and FDLLJNEI_00053) or (FDLLJNEI_00050 and FDLLJNEI_00051 and FDLLJNEI_00052 and FDLLJNEI_00053). Rhea 29187, 29188; MetaNetX MNXR99641.
- Ubiquinol-8 [cytosol] + Tetrathionate [periplasm] → 2 H+ [periplasm] + Ubiquinone-8 [cytosol] + 2 Thiosulfate [periplasm]. Tetrathionate Dehydrogenase ubiquinone 8  periplasm, encoded by FDLLJNEI_00815 and FDLLJNEI_00816 and FDLLJNEI_00817. MetaNetX MNXR104781.
- 2 H+ [periplasm] + Menaquinol 8 [cytosol] + Thiosulfate [periplasm] → Hydrogen sulfide [periplasm] + 2 H+ [cytosol] + Menaquinone 8 [cytosol] + Sulfite [periplasm]. Thiosulfate Dehydrogenase menaquinone 8  periplasm, encoded by FDLLJNEI_03037 and FDLLJNEI_03038 and FDLLJNEI_03039. MetaNetX MNXR104960.
- Formate [periplasm] + 2 H+ [cytosol] + Menaquinone 8 [cytosol] → CO2 [periplasm] + H+ [periplasm] + Menaquinol 8 [cytosol]. Formate Dehydrogenase (menaquinone-8) (periplasm), encoded by (FDLLJNEI_01017 and FDLLJNEI_01018 and FDLLJNEI_01019) or (FDLLJNEI_01019 and FDLLJNEI_04228 and FDLLJNEI_04229) or (FDLLJNEI_04228 and FDLLJNEI_04229 and FDLLJNEI_04230). MetaNetX MNXR99480.
- 2 H+ [cytosol] + Menaquinol 8 [cytosol] + 0.5 O2 [cytosol] → H2O [cytosol] + 2 H+ [periplasm] + Menaquinone 8 [cytosol]. Cytochrome oxidase bd (menaquinol-8: 2 protons) (periplasm), encoded by FDLLJNEI_00082 or FDLLJNEI_04486 or (FDLLJNEI_01374 and FDLLJNEI_01375). MetaNetX MNXR97032.
- Formate [periplasm] + 2 H+ [cytosol] + Menaquinone 8 [cytosol] → CO2 [cytosol] + H+ [periplasm] + Menaquinol 8 [cytosol]. Formate Dehydrogenase (menaquinone-8) (periplasm) (EC 1.2.2.1), encoded by (FDLLJNEI_01017 and FDLLJNEI_01018 and FDLLJNEI_01019) or (FDLLJNEI_04228 and FDLLJNEI_04229 and FDLLJNEI_04230). MetaNetX MNXR99481.
- Dimethyl sulfoxide [periplasm] + Menaquinol 8 [cytosol] → Dimethyl sulfide [periplasm] + H2O [periplasm] + Menaquinone 8 [cytosol]. Dimethyl sulfoxide reductase (Menaquinol 8) (periplasm), encoded by FDLLJNEI_00821 or FDLLJNEI_01621 or (FDLLJNEI_01620 and FDLLJNEI_01621) or (FDLLJNEI_00292 and FDLLJNEI_00294 and FDLLJNEI_00956) or (FDLLJNEI_00955 and FDLLJNEI_00956 and FDLLJNEI_00957). MetaNetX MNXR97530.
- Glycerol 3-phosphate + Menaquinone 8 → Dihydroxyacetone phosphate + Menaquinol 8 in the cytosol. Glycerol-3-phosphate dehydrogenase (menaquinone-8), encoded by FDLLJNEI_03257 and FDLLJNEI_03258 and FDLLJNEI_03259. Rhea 29223, 29224; MetaNetX MNXR99881.
- 2 H+ [cytosol] + Menaquinol 8 [cytosol] + Nitrate [cytosol] → H2O [cytosol] + 2 H+ [periplasm] + Menaquinone 8 [cytosol] + Nitrite [cytosol]. Nitrate reductase (Menaquinol-8) (periplasm), encoded by (FDLLJNEI_01028 and FDLLJNEI_01029 and FDLLJNEI_01030 and FDLLJNEI_01031) or (FDLLJNEI_02629 and FDLLJNEI_02630 and FDLLJNEI_02631 and FDLLJNEI_02632). Rhea 29139, 29140; MetaNetX MNXR101988.
- Hydrogen [cytosol] + 2 H+ [cytosol] + Menaquinone 8 [cytosol] → 2 H+ [periplasm] + Menaquinol 8 [cytosol]. Hydrogenase (menaquinone8: 2 protons) (periplasm), encoded by FDLLJNEI_01381 or (FDLLJNEI_01380 and FDLLJNEI_01381) or (FDLLJNEI_01933 and FDLLJNEI_01936) or (FDLLJNEI_01379 and FDLLJNEI_01380 and FDLLJNEI_01381) or (FDLLJNEI_01933 and FDLLJNEI_01934 and FDLLJNEI_01935 and FDLLJNEI_01936). Rhea 29051, 29052; MetaNetX MNXR100754.
- Menaquinol 8 + 2 O2 → 2 H+ + Menaquinone 8 + 2 Superoxide anion in the cytosol. Quinol monooxygenase (menaquinol 8), encoded by FDLLJNEI_01960. Rhea 29183, 29184; MetaNetX MNXR103393.
- L-Lactate + Menaquinone 8 → Menaquinol 8 + Pyruvate in the cytosol. L-Lactate dehydrogenase (menaquinone) (EC 1.1.2.3), encoded by FDLLJNEI_02445 or (FDLLJNEI_03797 and FDLLJNEI_03798 and FDLLJNEI_03799). MetaNetX MNXR101275.
- Menaquinol 8 [cytosol] + Tetrathionate [periplasm] → 2 H+ [periplasm] + Menaquinone 8 [cytosol] + 2 Thiosulfate [periplasm]. Tetrathionate Dehydrogenase menaquinone 8  periplasm, encoded by FDLLJNEI_00815 and FDLLJNEI_00816 and FDLLJNEI_00817. MetaNetX MNXR104779.
- H+ + Menaquinone 8 + NADH → Menaquinol 8 + NAD+ in the cytosol. NADH dehydrogenase (menaquinone-8 & 0 protons), encoded by FDLLJNEI_00406 or FDLLJNEI_00514 or FDLLJNEI_02356 or FDLLJNEI_02593 or FDLLJNEI_03545. Rhea 29243, 29244; MetaNetX MNXR101863.
- H+ [periplasm] + Menaquinol 8 [cytosol] + Trimethylamine N-oxide [periplasm] → H2O [periplasm] + Menaquinone 8 [cytosol] + Trimethylamine [periplasm]. Trimethylamine N-oxide reductase (menaquinol 8) (periplasm), encoded by FDLLJNEI_01621 or (FDLLJNEI_01616 and FDLLJNEI_01617) or (FDLLJNEI_01620 and FDLLJNEI_01621). MetaNetX MNXR104879.
- 4 H+ [cytosol] + Menaquinone 8 [cytosol] + NADH [cytosol] → 3 H+ [periplasm] + Menaquinol 8 [cytosol] + NAD+ [cytosol]. NADH dehydrogenase (menaquinone-8 & 3 protons) (periplasm) (EC 1.6.5.3), encoded by (FDLLJNEI_03290 and FDLLJNEI_03292 and FDLLJNEI_03293 and FDLLJNEI_03296 and FDLLJNEI_03298 and FDLLJNEI_03299) or (FDLLJNEI_03288 and FDLLJNEI_03289 and FDLLJNEI_03290 and FDLLJNEI_03291 and FDLLJNEI_03292 and FDLLJNEI_03293 and FDLLJNEI_03296 and FDLLJNEI_03297 and FDLLJNEI_03298 and FDLLJNEI_03299 and FDLLJNEI_03300) or (FDLLJNEI_03287 and FDLLJNEI_03288 and FDLLJNEI_03289 and FDLLJNEI_03290 and FDLLJNEI_03291 and FDLLJNEI_03292 and FDLLJNEI_03293 and FDLLJNEI_03294 and FDLLJNEI_03296 and FDLLJNEI_03297 and FDLLJNEI_03298 and FDLLJNEI_03299) or (FDLLJNEI_03288 and FDLLJNEI_03289 and FDLLJNEI_03290 and FDLLJNEI_03291 and FDLLJNEI_03292 and FDLLJNEI_03293 and FDLLJNEI_03294 and FDLLJNEI_03296 and FDLLJNEI_03297 and FDLLJNEI_03298 and FDLLJNEI_03299 and FDLLJNEI_03300) or (FDLLJNEI_03287 and FDLLJNEI_03288 and FDLLJNEI_03289 and FDLLJNEI_03290 and FDLLJNEI_03291 and FDLLJNEI_03292 and FDLLJNEI_03293 and FDLLJNEI_03294 and FDLLJNEI_03296 and FDLLJNEI_03297 and FDLLJNEI_03298 and FDLLJNEI_03299 and FDLLJNEI_03300). MetaNetX MNXR101865.
- Menaquinol 8 [cytosol] + Trithionate [periplasm] → 4 H+ [cytosol] + Menaquinone 8 [cytosol] + Sulfite [periplasm] + Thiosulfate [periplasm]. Trithionate Reductase, encoded by FDLLJNEI_00815 and FDLLJNEI_00816 and FDLLJNEI_00817. MetaNetX MNXR104973.
- H+ + Menaquinone 8 + NADPH → Menaquinol 8 + NADP+ in the cytosol. NADPH Quinone Reductase (Menaquinone-8), encoded by FDLLJNEI_01959. Rhea 29115, 29116; MetaNetX MNXR101892.
- 2-Demethylmenaquinol 8 [cytosol] + 2 H+ [periplasm] + Thiosulfate [periplasm] → 2-Demethylmenaquinone 8 [cytosol] + Hydrogen sulfide [periplasm] + 2 H+ [cytosol] + Sulfite [periplasm]. Thiosulfate Dehydrogenase Demethylmenaquinol 8  periplasm, encoded by FDLLJNEI_03037 and FDLLJNEI_03038 and FDLLJNEI_03039. MetaNetX MNXR104961.
- 2-Demethylmenaquinone 8 + Glycerol 3-phosphate → 2-Demethylmenaquinol 8 + Dihydroxyacetone phosphate in the cytosol. Glycerol-3-phosphate dehydrogenase (demethylmenaquinone-8) (EC 1.1.99.5), encoded by FDLLJNEI_03257 and FDLLJNEI_03258 and FDLLJNEI_03259. MetaNetX MNXR99882.
- 2-Demethylmenaquinol 8 [cytosol] + Dimethyl sulfoxide [periplasm] → 2-Demethylmenaquinone 8 [cytosol] + Dimethyl sulfide [periplasm] + H2O [periplasm]. Dimethyl sulfoxide reductase (Demethylmenaquinol 8) (periplasm), encoded by FDLLJNEI_00821 or FDLLJNEI_01621 or (FDLLJNEI_01620 and FDLLJNEI_01621) or (FDLLJNEI_00292 and FDLLJNEI_00294 and FDLLJNEI_00956). MetaNetX MNXR97532.
- 2-Demethylmenaquinone 8 [cytosol] + Hydrogen [cytosol] + 2 H+ [cytosol] → 2-Demethylmenaquinol 8 [cytosol] + 2 H+ [periplasm]. Hydrogenase (Demethylmenaquinone-8: 2 protons) (periplasm) (EC 1.18.99.1), encoded by FDLLJNEI_01381 or (FDLLJNEI_01380 and FDLLJNEI_01381) or (FDLLJNEI_01933 and FDLLJNEI_01936) or (FDLLJNEI_01379 and FDLLJNEI_01380 and FDLLJNEI_01381) or (FDLLJNEI_01933 and FDLLJNEI_01934 and FDLLJNEI_01935 and FDLLJNEI_01936). MetaNetX MNXR100755.
- 2-Demethylmenaquinol 8 [cytosol] + Tetrathionate [periplasm] → 2-Demethylmenaquinone 8 [cytosol] + 2 H+ [periplasm] + 2 Thiosulfate [periplasm]. Tetrathionate Dehydrogenase Demethylmenaquinol 8 periplasm, encoded by FDLLJNEI_00815 and FDLLJNEI_00816 and FDLLJNEI_00817. MetaNetX MNXR104780.
- 2-Demethylmenaquinone 8 [cytosol] + 4 H+ [cytosol] + NADH [cytosol] → 2-Demethylmenaquinol 8 [cytosol] + 3 H+ [periplasm] + NAD+ [cytosol]. NADH dehydrogenase (demethylmenaquinone-8 & 3 protons) (periplasm) (EC 1.6.5.3), encoded by (FDLLJNEI_03290 and FDLLJNEI_03292 and FDLLJNEI_03293 and FDLLJNEI_03296 and FDLLJNEI_03298 and FDLLJNEI_03299) or (FDLLJNEI_03288 and FDLLJNEI_03289 and FDLLJNEI_03290 and FDLLJNEI_03291 and FDLLJNEI_03292 and FDLLJNEI_03293 and FDLLJNEI_03296 and FDLLJNEI_03297 and FDLLJNEI_03298 and FDLLJNEI_03299 and FDLLJNEI_03300) or (FDLLJNEI_03287 and FDLLJNEI_03288 and FDLLJNEI_03289 and FDLLJNEI_03290 and FDLLJNEI_03291 and FDLLJNEI_03292 and FDLLJNEI_03293 and FDLLJNEI_03294 and FDLLJNEI_03296 and FDLLJNEI_03297 and FDLLJNEI_03298 and FDLLJNEI_03299) or (FDLLJNEI_03288 and FDLLJNEI_03289 and FDLLJNEI_03290 and FDLLJNEI_03291 and FDLLJNEI_03292 and FDLLJNEI_03293 and FDLLJNEI_03294 and FDLLJNEI_03296 and FDLLJNEI_03297 and FDLLJNEI_03298 and FDLLJNEI_03299 and FDLLJNEI_03300) or (FDLLJNEI_03287 and FDLLJNEI_03288 and FDLLJNEI_03289 and FDLLJNEI_03290 and FDLLJNEI_03291 and FDLLJNEI_03292 and FDLLJNEI_03293 and FDLLJNEI_03294 and FDLLJNEI_03296 and FDLLJNEI_03297 and FDLLJNEI_03298 and FDLLJNEI_03299 and FDLLJNEI_03300). MetaNetX MNXR101866.
- 2-Demethylmenaquinol 8 [cytosol] + H+ [periplasm] + Trimethylamine N-oxide [periplasm] → 2-Demethylmenaquinone 8 [cytosol] + H2O [periplasm] + Trimethylamine [periplasm]. Trimethylamine N-oxide reductase (demethylmenaquinol 8) (periplasm), encoded by FDLLJNEI_01621 or (FDLLJNEI_01616 and FDLLJNEI_01617) or (FDLLJNEI_01620 and FDLLJNEI_01621). MetaNetX MNXR104881.
- 2-Demethylmenaquinone 8 + H+ + NADH → 2-Demethylmenaquinol 8 + NAD+ in the cytosol. NADH dehydrogenase (demethylmenaquinone-8 & 0 protons), encoded by FDLLJNEI_00406 or FDLLJNEI_00514 or FDLLJNEI_02356 or FDLLJNEI_02593 or FDLLJNEI_03545. Rhea 30507, 30508; MetaNetX MNXR101876.
- 2-Demethylmenaquinone 8 + H+ + NADPH → 2-Demethylmenaquinol 8 + NADP+ in the cytosol. NADPH Quinone Reductase (2-Demethylmenaquinone-8), encoded by FDLLJNEI_01959. Rhea 30511, 30512; MetaNetX MNXR101893.
- 2 H+ [periplasm] + Ubiquinol-8 [cytosol] + Thiosulfate [periplasm] → Hydrogen sulfide [periplasm] + 2 H+ [cytosol] + Ubiquinone-8 [cytosol] + Sulfite [periplasm]. Thiosulfate Dehydrogenase ubiquinone 8  periplasm, encoded by FDLLJNEI_03037 and FDLLJNEI_03038 and FDLLJNEI_03039. MetaNetX MNXR104962.
- 2 H+ [periplasm] + NADH [cytosol] + NADP+ [cytosol] → 2 H+ [cytosol] + NAD+ [cytosol] + NADPH [cytosol]. NAD(P) transhydrogenase (periplasm) (EC 1.6.1.1), encoded by FDLLJNEI_00936 and FDLLJNEI_00937. MetaNetX MNXR104805.
- H+ + NADPH + Oxidized thioredoxin → NADP+ + Reduced thioredoxin in the cytosol. Thioredoxin reductase (NADPH) (EC 1.6.4.5, 1.8.1.9), encoded by FDLLJNEI_00401 or FDLLJNEI_01583 or FDLLJNEI_03857 or (FDLLJNEI_00285 and FDLLJNEI_03857) or (FDLLJNEI_00285 and FDLLJNEI_04635). KEGG R02016; MetaNetX MNXR104766.
- Ubiquinol-8 [cytosol] + Trithionate [extracellular space] → 4 H+ [cytosol] + Ubiquinone-8 [cytosol] + Sulfite [extracellular space] + Thiosulfate [extracellular space]. Trithionate Reductase, encoded by FDLLJNEI_00815 and FDLLJNEI_00816 and FDLLJNEI_00817. MetaNetX MNXR104974.
- L-Carnitine + Crotonobetainyl-CoA ⇌ L-Carnitinyl-CoA + Crotonobetaine in the cytosol. Crotonobetainyl-CoA: carnitine CoA transferase (EC 2.8.3.21), encoded by FDLLJNEI_03554. Rhea 28526, 28527; KEGG R10643; MetaNetX MNXR96899.
- L-Carnitinyl-CoA ⇌ Crotonobetainyl-CoA + H2O in the cytosol. Carnityl-CoA dehydratse (EC 4.2.1.149), encoded by FDLLJNEI_03556. Rhea 28338, 28339; KEGG R10675; MetaNetX MNXR96900.

Genes: FDLLJNEI_02604, FDLLJNEI_02605, FDLLJNEI_02606, FDLLJNEI_02607, FDLLJNEI_02609, FDLLJNEI_02610, FDLLJNEI_02608, FDLLJNEI_02611, FDLLJNEI_02612, FDLLJNEI_03554, FDLLJNEI_03556, FDLLJNEI_00082, FDLLJNEI_04486, FDLLJNEI_01374, FDLLJNEI_01375, FDLLJNEI_00083, FDLLJNEI_01071, FDLLJNEI_01072, FDLLJNEI_00084, FDLLJNEI_01505, FDLLJNEI_01506, FDLLJNEI_01507, FDLLJNEI_01504, FDLLJNEI_00821, FDLLJNEI_01621, FDLLJNEI_01620, FDLLJNEI_00292, FDLLJNEI_00294, FDLLJNEI_00956, FDLLJNEI_00955, FDLLJNEI_00957, FDLLJNEI_01017, FDLLJNEI_01018, FDLLJNEI_01019, FDLLJNEI_04228, FDLLJNEI_04229, FDLLJNEI_04230, FDLLJNEI_02283, FDLLJNEI_03257, FDLLJNEI_03258, FDLLJNEI_03259, FDLLJNEI_00208, FDLLJNEI_03458, FDLLJNEI_01381, FDLLJNEI_01380, FDLLJNEI_01933, FDLLJNEI_01936, FDLLJNEI_01379, FDLLJNEI_01934, FDLLJNEI_01935, FDLLJNEI_04055, FDLLJNEI_04056, FDLLJNEI_04057, FDLLJNEI_04058, FDLLJNEI_04059, FDLLJNEI_04060, FDLLJNEI_03145, FDLLJNEI_02445, FDLLJNEI_03797, FDLLJNEI_03798, FDLLJNEI_03799, FDLLJNEI_00406, FDLLJNEI_00514, FDLLJNEI_02356, FDLLJNEI_02593, FDLLJNEI_03545, FDLLJNEI_03290, FDLLJNEI_03292, FDLLJNEI_03293, FDLLJNEI_03296, FDLLJNEI_03298, FDLLJNEI_03299, FDLLJNEI_03288, FDLLJNEI_03289, FDLLJNEI_03291, FDLLJNEI_03297, FDLLJNEI_03300, FDLLJNEI_03287, FDLLJNEI_03294, FDLLJNEI_01959, FDLLJNEI_04365, FDLLJNEI_04318, FDLLJNEI_00936, FDLLJNEI_00937, FDLLJNEI_01028, FDLLJNEI_01029, FDLLJNEI_01030, FDLLJNEI_01031, FDLLJNEI_02629, FDLLJNEI_02630, FDLLJNEI_02631, FDLLJNEI_02632, FDLLJNEI_02240, FDLLJNEI_02241, FDLLJNEI_03105, FDLLJNEI_03947, FDLLJNEI_01960, FDLLJNEI_00052, FDLLJNEI_00053, FDLLJNEI_00051, FDLLJNEI_00050, FDLLJNEI_00815, FDLLJNEI_00816, FDLLJNEI_00817, FDLLJNEI_01616, FDLLJNEI_01617, FDLLJNEI_00401, FDLLJNEI_01583, FDLLJNEI_03857, FDLLJNEI_00285, FDLLJNEI_04635, FDLLJNEI_03037, FDLLJNEI_03038, FDLLJNEI_03039